# Cardiolipin Biosynthesis CL(i-13:0/i-13:0/i-21:0/a-15:0) (SMP0057478, PW058399)

Organism: Homo sapiens
Category: Disease

## Description
Cardiolipin (CL) is an important component of the inner mitochondrial membrane where it constitutes about 20% of the total lipid composition. It is essential for the optimal function of numerous enzymes that are involved in mitochondrial energy metabolism. (Wikipedia) Cardiolipin biosynthesis occurs mainly in the mitochondria, but there also exists an alternative synthesis route for CDP-diacylglycerol that takes place in the endoplasmic reticulum. This second route may supplement this pathway. All membrane-localized enzymes are coloured dark green in the image. First, dihydroxyacetone phosphate (or glycerone phosphate) from glycolysis is used by the cytosolic enzyme glycerol-3-phosphate dehydrogenase [NAD(+)] to synthesize sn-glycerol 3-phosphate. Second, the mitochondrial outer membrane enzyme glycerol-3-phosphate acyltransferase esterifies an acyl-group to the sn-1 position of sn-glycerol 3-phosphate to form 1-acyl-sn-glycerol 3-phosphate (lysophosphatidic acid or LPA). Third, the enzyme 1-acyl-sn-glycerol-3-phosphate acyltransferase converts LPA into phosphatidic acid (PA or 1,2-diacyl-sn-glycerol 3-phosphate) by esterifying an acyl-group to the sn-2 position of the glycerol backbone. PA is then transferred to the inner mitochondrial membrane to continue cardiolipin synthesis. Fourth, magnesium-dependent phosphatidate cytidylyltransferase catalyzes the conversion of PA into CDP-diacylglycerol. Fifth, CDP-diacylglycerol--glycerol-3-phosphate 3-phosphatidyltransferase synthesizes phosphatidylglycerophosphate (PGP). Sixth, phosphatidylglycerophosphatase and protein-tyrosine phosphatase dephosphorylates PGP to form phosphatidylglycerol (PG). Last, cardiolipin synthase catalyzes the synthesis of cardiolipin by transferring a phosphatidyl group from a second CDP-diacylglycerol to PG. It requires a divalent metal cation cofactor. Newly synthesized cardiolipins undergo remodeling, a process carried out by the enzyme tafazzin. A mutated tafazzin gene disrupts this post-synthetic remodeling and causes Barth syndrome (BTHS), an X-linked human disease (PMID: 16973164). BTHS patients seem to lack acyl specificity and consequently, many potential cardiolipin species can exist (PMID: 16226238).

## Reactions
1. NADH + Dihydroxyacetone phosphate + Hydrogen Ion => NAD + Glycerol 3-phosphate; catalyst: Glycerol-3-phosphate dehydrogenase [NAD(+)], cytoplasmic (GPD1)
2. Isotridecanoyl-CoA + Glycerol 3-phosphate => Coenzyme A + LPA(i-13:0/0:0); catalyst: Glycerol-3-phosphate acyltransferase 1, mitochondrial (GPAM)
3. LPA(i-13:0/0:0) + Isotridecanoyl-CoA => Coenzyme A + PA(i-13:0/i-13:0); catalyst: 1-acyl-sn-glycerol-3-phosphate acyltransferase epsilon (AGPAT5)
4. Cytidine triphosphate + PA(i-13:0/i-13:0) => CDP-DG(i-13:0/i-13:0) + Pyrophosphate; catalyst: Phosphatidate cytidylyltransferase 2 (CDS2); EC 2.7.7.41
5. CDP-DG(i-13:0/i-13:0) + Glycerol 3-phosphate => Cytidine monophosphate + PGP(i-13:0/i-13:0); catalyst: CDP-diacylglycerol--glycerol-3-phosphate 3-phosphatidyltransferase, mitochondrial (PGS1); EC 2.7.8.5
6. Water + PGP(i-13:0/i-13:0) => Phosphate + PG(i-13:0/i-13:0); catalyst: Phosphatidylglycerophosphatase and protein-tyrosine phosphatase 1 (PTPMT1)
7. CDP-DG(i-21:0/a-15:0) + PG(i-13:0/i-13:0) => Cytidine monophosphate + CL(i-13:0/i-13:0/i-21:0/a-15:0); catalyst: Cardiolipin synthase (CRLS1)

## Linked pathways
Glycolysis via Dihydroxyacetone phosphate

## Proteins
Phosphatidate cytidylyltransferase 2 (CDS2, O95674); Cardiolipin synthase (CRLS1, Q9UJA2); CDP-diacylglycerol--glycerol-3-phosphate 3-phosphatidyltransferase, mitochondrial (PGS1, Q32NB8); Glycerol-3-phosphate acyltransferase 1, mitochondrial (GPAM, Q9HCL2); Glycerol-3-phosphate dehydrogenase [NAD(+)], cytoplasmic (GPD1, P21695); Phosphatidylglycerophosphatase and protein-tyrosine phosphatase 1 (PTPMT1, Q8WUK0); 1-acyl-sn-glycerol-3-phosphate acyltransferase epsilon (AGPAT5, Q9NUQ2)

## Metabolites
CDP-DG(i-13:0/i-13:0); CDP-DG(i-21:0/a-15:0); CL(i-13:0/i-13:0/i-21:0/a-15:0); Coenzyme A; Cytidine monophosphate; Cytidine triphosphate; Dihydroxyacetone phosphate; Glycerol 3-phosphate; Hydrogen Ion; Isotridecanoyl-CoA; LPA(i-13:0/0:0); NAD; NADH; PA(i-13:0/i-13:0); PG(i-13:0/i-13:0); PGP(i-13:0/i-13:0); Phosphate; Pyrophosphate; Water

## References
PMID 16678169, PMID 21173190, PMID 22409430, PMID 18238778, PMID 16460752, PMID 24549054, PMID 7772607, PMID 14702039, PMID 17974005